Cardiolipin Biosynthesis CL(16:0/18:4(6Z,9Z,12Z,15Z)/18:0/20:5(5Z,8Z,11Z,14Z,17Z)) (SMP0206717)

Organism: Homo sapiens
Category: Metabolic

Description
Cardiolipin (CL) is an important component of the inner mitochondrial membrane where it constitutes about 20% of the total lipid composition. It is essential for the optimal function of numerous enzymes that are involved in mitochondrial energy metabolism (Wikipedia). Cardiolipin biosynthesis occurs mainly in the mitochondria, but there also exists an alternative synthesis route for CDP-diacylglycerol that takes place in the endoplasmic reticulum. This second route may supplement this pathway. All membrane-localized enzymes are coloured dark green in the image. First, dihydroxyacetone phosphate (or glycerone phosphate) from glycolysis is used by the cytosolic enzyme glycerol-3-phosphate dehydrogenase [NAD(+)] to synthesize sn-glycerol 3-phosphate. Second, the mitochondrial outer membrane enzyme glycerol-3-phosphate acyltransferase esterifies an acyl-group to the sn-1 position of sn-glycerol 3-phosphate to form 1-acyl-sn-glycerol 3-phosphate (lysophosphatidic acid or LPA). Third, the enzyme 1-acyl-sn-glycerol-3-phosphate acyltransferase converts LPA into phosphatidic acid (PA or 1,2-diacyl-sn-glycerol 3-phosphate) by esterifying an acyl-group to the sn-2 position of the glycerol backbone. PA is then transferred to the inner mitochondrial membrane to continue cardiolipin synthesis. Fourth, magnesium-dependent phosphatidate cytidylyltransferase catalyzes the conversion of PA into CDP-diacylglycerol. Fifth, CDP-diacylglycerol--glycerol-3-phosphate 3-phosphatidyltransferase synthesizes phosphatidylglycerophosphate (PGP). Sixth, phosphatidylglycerophosphatase and protein-tyrosine phosphatase dephosphorylates PGP to form phosphatidylglycerol (PG). Last, cardiolipin synthase catalyzes the synthesis of cardiolipin by transferring a phosphatidyl group from a second CDP-diacylglycerol to PG. It requires a divalent metal cation cofactor.

Reactions among these elements
1. Dihydroxyacetone phosphate + NADH => Glycerol 3-phosphate + NAD; catalyst: Glycerol-3-phosphate dehydrogenase [NAD(+)], cytoplasmic (GPD1)
2. LysoPA(16:0/0:0) + Stearidonoyl-CoA => Coenzyme A + PA(16:0/18:4(6Z,9Z,12Z,15Z)); catalyst: 1-Acyl-sn-glycerol-3-phosphate acyltransferase epsilon

Proteins
Glycerol-3-phosphate dehydrogenase [NAD(+)], cytoplasmic (GPD1, P21695); 1-Acyl-sn-glycerol-3-phosphate acyltransferase epsilon (AGPAT5, Q9NUQ2); Phosphatidate cytidylyltransferase 2 (CDS2, O95674); CDP-diacylglycerol--glycerol-3-phosphate 3-phosphatidyltransferase, mitochondrial (PGS1, Q32NB8); Phosphatidylglycerophosphatase and protein-tyrosine phosphatase 1 (PTPMT1, Q8WUK0); Cardiolipin synthase (CRLS1, Q9UJA2); Glycerol-3-phosphate acyltransferase

Genes in the diagram
GPAM

Metabolites
CDP-DG(18:0/20:5(5Z,8Z,11Z,14Z,17Z)); Coenzyme A; Cytidine monophosphate; Cytidine triphosphate; Dihydroxyacetone phosphate; Glycerol 3-phosphate; Hydrogen Ion; LysoPA(16:0/0:0); NAD; NADH; PA(16:0/18:4(6Z,9Z,12Z,15Z)); PG(16:0/16:0); Phosphate; Pyrophosphate; Stearidonoyl-CoA; Water

References
PMID 16678169, PMID 21173190, PMID 22409430, PMID 16460752, PMID 24549054, PMID 7772607, PMID 14702039, PMID 17974005